# Cardiolipin Biosynthesis CL(22:5(4Z,7Z,10Z,13Z,16Z)/18:4(6Z,9Z,12Z,15Z)/22:5(4Z,7Z,10Z,13Z,16Z)/14:0) (SMP0708621)

Organism: Rattus norvegicus
Category: Metabolite Pathway / Metabolic

## Description
Cardiolipin (CL) is an important component of the inner mitochondrial membrane where it constitutes about 20% of the total lipid composition. It is essential for the optimal function of numerous enzymes that are involved in mitochondrial energy metabolism (Wikipedia). Cardiolipin biosynthesis occurs mainly in the mitochondria, but there also exists an alternative synthesis route for CDP-diacylglycerol that takes place in the endoplasmic reticulum. This second route may supplement this pathway. All membrane-localized enzymes are coloured dark green in the image. First, dihydroxyacetone phosphate (or glycerone phosphate) from glycolysis is used by the cytosolic enzyme glycerol-3-phosphate dehydrogenase [NAD(+)] to synthesize sn-glycerol 3-phosphate. Second, the mitochondrial outer membrane enzyme glycerol-3-phosphate acyltransferase esterifies an acyl-group to the sn-1 position of sn-glycerol 3-phosphate to form 1-acyl-sn-glycerol 3-phosphate (lysophosphatidic acid or LPA). Third, the enzyme 1-acyl-sn-glycerol-3-phosphate acyltransferase converts LPA into phosphatidic acid (PA or 1,2-diacyl-sn-glycerol 3-phosphate) by esterifying an acyl-group to the sn-2 position of the glycerol backbone. PA is then transferred to the inner mitochondrial membrane to continue cardiolipin synthesis. Fourth, magnesium-dependent phosphatidate cytidylyltransferase catalyzes the conversion of PA into CDP-diacylglycerol. Fifth, CDP-diacylglycerol--glycerol-3-phosphate 3-phosphatidyltransferase synthesizes phosphatidylglycerophosphate (PGP). Sixth, phosphatidylglycerophosphatase and protein-tyrosine phosphatase dephosphorylates PGP to form phosphatidylglycerol (PG). Last, cardiolipin synthase catalyzes the synthesis of cardiolipin by transferring a phosphatidyl group from a second CDP-diacylglycerol to PG. It requires a divalent metal cation cofactor.

## References
PMID 15057822, PMID 22673903, PMID 15489334, PMID 15632090